# beta-Alanine metabolism - Riemerella anatipestifer CH3
KEGG pathway rat00410
Organism: Riemerella anatipestifer CH3 (Prokaryotes > Bacteria > Bacteroidota > Riemerella)
Projected from a reference pathway through KEGG orthologs, so not all of it need apply to this organism.
Class: Metabolism > Metabolism of other amino acids

Reactions:
  beta-Alanine => Pantothenate. ATP + (R)-Pantoate + beta-Alanine <=> AMP + Diphosphate + Pantothenate (R02473, EC 6.3.2.1). Catalysed by pantoate--beta-alanine ligase: M949_0663.
  L-Aspartate => beta-Alanine. L-Aspartate <=> beta-Alanine + CO2 (R00489, EC 4.1.1.11). Catalysed by aspartate 1-decarboxylase: M949_1909.
  3-Aminopropanal => beta-Alanine. 3-Aminopropanal + NAD+ + H2O <=> beta-Alanine + NADH + H+ (R00904, EC 1.2.1.3). Catalysed by aldehyde dehydrogenase (NAD+): M949_1319.
  4-Aminobutyraldehyde => 4-Aminobutanoate. 4-Aminobutyraldehyde + NAD+ + H2O <=> 4-Aminobutanoate + NADH + H+ (R02549, EC 1.2.1.3). Catalysed by aldehyde dehydrogenase (NAD+): M949_1319.
